One subsystem of P_copri_DSM18205 (cumbof/muODE), a genome-scale metabolic model of an organism or community that the file does not name: 15 reactions and 9 genes.

- ATP + Glucose-1-phosphate <=> PPi + ADPglucose in the cytosol. ATP:alpha-D-glucose-1-phosphate adenylyltransferase (EC 2.7.7.27), encoded by NZ_GG662006_1_259 or NZ_GG662006_1_260 or NZ_GG662013_1_271.
- ADPglucose + glycogen(n-1) => ADP + Glycogen in the cytosol. glycogen synthase (ADPGlc) (EC 2.4.1.21), encoded by NZ_GG662007_1_106.
- Amylose <=> Glycogen in the cytosol. 1,4-alpha-glucan branching enzyme (EC 2.4.1.18), encoded by NZ_GG662007_1_213 or NZ_GG662008_1_106.
- Glucose-1-phosphate <=> D-glucose-6-phosphate in the cytosol. alpha-D-Glucose 1-phosphate 1,6-phosphomutase (EC 5.4.2.2), encoded by NZ_GG662012_1_206.
- D-glucose-6-phosphate <=> D-fructose-6-phosphate in the cytosol. D-glucose-6-phosphate aldose-ketose-isomerase (EC 5.3.1.9), encoded by NZ_GG662013_1_168.
- beta-D-Glucose 6-phosphate <=> D-fructose-6-phosphate in the cytosol. beta-D-Glucose 6-phosphate ketol-isomerase (EC 5.3.1.9), encoded by NZ_GG662013_1_168.
- D-glucose-6-phosphate <=> beta-D-Glucose 6-phosphate in the cytosol. alpha-D-Glucose 6-phosphate ketol-isomerase (EC 5.3.1.9), encoded by NZ_GG662013_1_168.
- Glucose-1-phosphate <=> beta-D-Glucose 6-phosphate in the cytosol. alpha-D-glucose 1,6-phosphomutase (EC 5.4.2.2), encoded by NZ_GG662012_1_206.
- Ribose 1-phosphate <=> ribose-5-phosphate in the cytosol. D-Ribose 1,5-phosphomutase (EC 5.4.2.2), encoded by NZ_GG662012_1_206.
- alpha-D-Hexose 1-phosphate <=> alpha-D-Hexose 6-phosphate in the cytosol. alpha-D-Hexose 1-phosphate 1,6-phosphomutase (EC 5.4.2.2), encoded by NZ_GG662012_1_206.
- branching glycogen => Glycogen in the cytosol. 1,4-alpha-glucan branching enzyme (glycogen -> bglycogen) (EC 2.4.1.18), encoded by NZ_GG662007_1_213 or NZ_GG662008_1_106.
- Ribose 1-phosphate <=> alpha-D-Ribose 5-phosphate in the cytosol. D-Ribose 1,5-phosphomutase (EC 5.4.2.2), encoded by NZ_GG662012_1_206.
- 6-O-phosphonato-alpha-D-glucopyranose <=> 6-O-phosphonato-beta-D-fructofuranose in the cytosol. alpha-D-Glucose 6-phosphate ketol-isomerase (EC 5.3.1.9), encoded by NZ_GG662013_1_168.
- H2O + 4 ATP + 4 Glucose-1-phosphate => 4 PPi + 4 ADP + glycogen(n-1) in the cytosol. rxn90051_c0 (EC 2.4.1.21), encoded by NZ_GG662007_1_106.
- H2O + Glycogen => Maltose + Amylotriose in the extracellular space. debranching enzyme, glycogen α-1,6-glucanohydrolase (EC 3.2.1.68), encoded by NZ_GG662010_1_76.

Subsystem: starch biosynthesis